tscotoductus (SophiaSantos/DesignOptimizationMicrobialCommunities): Fatty acid elongation
Organism: an organism or community that the file does not name
28 reactions.
The model file names no subsystems; reactions are grouped by the subsystem or pathway that their identifiers have in BiGG, VMH, KEGG or MetaCyc, so a group may be only a fragment of its pathway.

1. Palmitoyl-CoA + NADP+ <=> trans-Hexadec-2-enoyl-CoA + NADPH + H+
   NADP+ + Palmitoyl-CoA <-> NADPH + trans-Hexadec-2-enoyl-CoA + H+  (cytoplasmic)

2. (S)-3-Hydroxyhexadecanoyl-CoA <=> trans-Hexadec-2-enoyl-CoA + H2O
   (S)-3-Hydroxyhexadecanoyl-CoA <-> trans-Hexadec-2-enoyl-CoA + H2O  (cytoplasmic)

3. Tetradecanoyl-CoA + Acetyl-CoA <=> CoA + 3-Oxopalmitoyl-CoA
   Tetradecanoyl-CoA + Acetyl-CoA <-> 3-Oxopalmitoyl-CoA + CoA  (cytoplasmic)

4. (S)-3-Hydroxyhexadecanoyl-CoA + NAD+ <=> 3-Oxopalmitoyl-CoA + NADH + H+
   NAD+ + (S)-3-Hydroxyhexadecanoyl-CoA <-> 3-Oxopalmitoyl-CoA + NADH + H+  (cytoplasmic)

5. (S)-Hydroxydecanoyl-CoA + NAD+ <=> 3-Oxodecanoyl-CoA + NADH + H+
   (S)-Hydroxydecanoyl-CoA + NAD+ <-> 3-Oxodecanoyl-CoA + NADH + H+  (cytoplasmic)

6. Octanoyl-CoA + Acetyl-CoA <=> CoA + 3-Oxodecanoyl-CoA
   Octanoyl-CoA + Acetyl-CoA <-> CoA + 3-Oxodecanoyl-CoA  (cytoplasmic)

7. (S)-3-Hydroxyoctanoyl-CoA <=> trans-Oct-2-enoyl-CoA + H2O
   (S)-3-Hydroxyoctanoyl-CoA <-> trans-Oct-2-enoyl-CoA + H2O  (cytoplasmic)

8. Octanoyl-CoA + NADP+ <=> trans-Oct-2-enoyl-CoA + NADPH + H+
   NADP+ + Octanoyl-CoA <-> NADPH + trans-Oct-2-enoyl-CoA + H+  (cytoplasmic)

9. Acetyl-CoA + Butanoyl-CoA <=> CoA + 3-Oxohexanoyl-CoA
   Butanoyl-CoA + Acetyl-CoA <-> 3-Oxohexanoyl-CoA + CoA  (cytoplasmic)

10. (S)-Hydroxyhexanoyl-CoA + NAD+ <=> 3-Oxohexanoyl-CoA + NADH + H+
   (S)-Hydroxyhexanoyl-CoA + NAD+ <-> 3-Oxohexanoyl-CoA + NADH + H+  (cytoplasmic)

11. (S)-Hydroxydecanoyl-CoA <=> trans-Dec-2-enoyl-CoA + H2O
   (S)-Hydroxydecanoyl-CoA <-> trans-Dec-2-enoyl-CoA + H2O  (cytoplasmic)

12. Decanoyl-CoA + NADP+ <=> trans-Dec-2-enoyl-CoA + NADPH + H+
   NADP+ + Decanoyl-CoA <-> NADPH + trans-Dec-2-enoyl-CoA + H+  (cytoplasmic)

13. (S)-3-Hydroxytetradecanoyl-CoA <=> trans-Tetradec-2-enoyl-CoA + H2O
   (S)-3-Hydroxytetradecanoyl-CoA <-> trans-Tetradec-2-enoyl-CoA + H2O  (cytoplasmic)

14. (S)-Hydroxyhexanoyl-CoA <=> trans-Hex-2-enoyl-CoA + H2O
   (S)-Hydroxyhexanoyl-CoA <-> trans-Hex-2-enoyl-CoA + H2O  (cytoplasmic)

15. trans-Hex-2-enoyl-CoA + NADPH + H+ <=> Hexanoyl-CoA + NADP+
   NADPH + trans-Hex-2-enoyl-CoA + H+ <-> NADP+ + Hexanoyl-CoA  (cytoplasmic)

16. Hexanoyl-CoA + Acetyl-CoA <=> CoA + 3-Oxooctanoyl-CoA
   Hexanoyl-CoA + Acetyl-CoA <-> CoA + 3-Oxooctanoyl-CoA  (cytoplasmic)

17. (S)-3-Hydroxyoctanoyl-CoA + NAD+ <=> 3-Oxooctanoyl-CoA + NADH + H+
   NAD+ + (S)-3-Hydroxyoctanoyl-CoA <-> NADH + 3-Oxooctanoyl-CoA + H+  (cytoplasmic)

18. (S)-3-Hydroxydodecanoyl-CoA <=> 2-trans-Dodecenoyl-CoA + H2O
   (S)-3-Hydroxydodecanoyl-CoA <-> H2O + 2-trans-Dodecenoyl-CoA  (cytoplasmic)

19. Lauroyl-CoA + NADP+ <=> 2-trans-Dodecenoyl-CoA + NADPH + H+
   NADP+ + Lauroyl-CoA <-> NADPH + H+ + 2-trans-Dodecenoyl-CoA  (cytoplasmic)

20. Decanoyl-CoA + Acetyl-CoA <=> CoA + 3-Oxododecanoyl-CoA
   Decanoyl-CoA + Acetyl-CoA <-> CoA + 3-Oxododecanoyl-CoA  (cytoplasmic)

21. (S)-3-Hydroxydodecanoyl-CoA + NAD+ <=> 3-Oxododecanoyl-CoA + NADH + H+
   NAD+ + (S)-3-Hydroxydodecanoyl-CoA <-> NADH + 3-Oxododecanoyl-CoA + H+  (cytoplasmic)

22. Palmitoyl-CoA + H2O => CoA + Hexadecanoic acid
   Palmitoyl-CoA + H2O -> CoA + Hexadecanoic acid  (cytoplasmic)

23. Lauroyl-CoA + Acetyl-CoA <=> CoA + 3-Oxotetradecanoyl-CoA
   Lauroyl-CoA + Acetyl-CoA <-> 3-Oxotetradecanoyl-CoA + CoA  (cytoplasmic)

24. (S)-3-Hydroxytetradecanoyl-CoA + NAD+ <=> 3-Oxotetradecanoyl-CoA + NADH
   NAD+ + (S)-3-Hydroxytetradecanoyl-CoA <-> 3-Oxotetradecanoyl-CoA + NADH  (cytoplasmic)

25. NADH + 3-Oxoacyl-CoA + H+ => (3S)-3-Hydroxyacyl-CoA + NAD+
   3-Oxoacyl-CoA + NADH + H+ -> (3S)-3-Hydroxyacyl-CoA + NAD+  (cytoplasmic)

26. (3S)-3-Hydroxyacyl-CoA => 2,3-Dehydroacyl-CoA + H2O
   (3S)-3-Hydroxyacyl-CoA -> 2,3-Dehydroacyl-CoA + H2O  (cytoplasmic)

27. 2,3-Dehydroacyl-CoA + NADPH + H+ => NADP+ + Acyl-CoA
   NADPH + 2,3-Dehydroacyl-CoA + H+ -> Acyl-CoA + NADP+  (cytoplasmic)

28. Acyl-CoA + Acetyl-CoA => CoA + 3-Oxoacyl-CoA
   Acyl-CoA + Acetyl-CoA -> 3-Oxoacyl-CoA + CoA  (cytoplasmic)